Limonene and pinene degradation in Staphylococcus pseudintermedius
Subsystem of 283734.2283 (emmamglass/PATHGENN), a genome-scale metabolic model of Staphylococcus pseudintermedius. It holds 6 reactions and 9 genes.
The model file names no subsystems; reactions are grouped by the subsystem or pathway that their identifiers have in BiGG, VMH, KEGG or MetaCyc, so a group may be only a fragment of its pathway.
The model names genes by KEGG entries, such as rha:RHA1_ro09085. These are probably homologs, not this organism's own genes.

1. limonene,NADPH:oxygen oxidoreductase, EC 1.14.13.107
   NADPH + O2 + (+)-Limonene + H+ => NADP + Limonene oxide + H2O  (cytosol)
   Genes: rha:RHA1_ro09085 or spkc:KC8_08220 or cmb:CSW64_14700

2. (S)-limonene,NADH:oxygen oxidoreductase, EC 1.14.13.107
   Limonene + NADH + O2 + H+ => (4S)-Limonene-1,2-epoxide + H2O + NAD  (cytosol)
   Genes: rha:RHA1_ro09085 or spkc:KC8_08220 or cmb:CSW64_14700

3. Limonene 1,2-Monooxygenase, EC 1.14.13.107
   NADH + O2 + H+ + (+)-Limonene => H2O + NAD + Limonene oxide  (cytosol)
   Genes: rha:RHA1_ro09085 or spkc:KC8_08220 or cmb:CSW64_14700

4. (S)-limonene,NADPH:oxygen oxidoreductase, EC 1.14.13.107
   NADPH + O2 + H+ + Limonene => H2O + NADP + (4S)-Limonene-1,2-epoxide  (cytosol)
   Genes: rha:RHA1_ro09085 or spkc:KC8_08220 or cmb:CSW64_14700

5. Aldehyde:NAD+ oxidoreductase, EC 1.2.1.3
   Perillaldehyde + H2O + NAD <=> Perillic acid + NADH + 2 H+  (cytosol)
   Genes: ssd:SPSINT_2083 or ssd:SPSINT_1673 or ssd:SPSINT_1785 or sld:T261_0279

6. 4-isopropenyl-7-methyloxepan-2-one lactonohydrolase, EC 3.1.1.83
   (4S,7R)-4-Isopropenyl-7-methyl-2-oxo-oxepanone + H2O => (3S)-6-Hydroxy-3-isopropenyl-heptanoate + H+  (cytosol)
   Genes: lmoi:VV02_16325 or seq:SZO_15360

Genes: rha:RHA1_ro09085, spkc:KC8_08220, cmb:CSW64_14700, ssd:SPSINT_2083, ssd:SPSINT_1673, ssd:SPSINT_1785, sld:T261_0279, lmoi:VV02_16325, seq:SZO_15360